One subsystem of blankName (saracardoso/Metabolic_Models), a genome-scale metabolic model of Homo sapiens: 118 reactions and 159 genes.

- dUDP + H2O -> dUMP + H+ + Pi in the cytosol. MAR03965 (EC 3.6.1.23), encoded by DUT.
- ATP + H2O -> AMP + H+ + PPi in the mitochondria. MAR03966 (EC 3.6.1.19), encoded by ITPA.
- CDP + GDP <-> CMP + GTP in the cytosol. MAR03967 (EC 2.7.4.14), encoded by CMPK1.
- ADP + dUDP -> ATP + dUMP in the cytosol. MAR03968 (EC 2.7.4.9), encoded by DTYMK. Closed in the default model.
- ADP + H2O -> AMP + H+ + Pi in the extracellular. MAR03999 (EC 3.6.1.5), encoded by ENTPD1 or ENTPD3 or ENTPD8. PMID 11278936. Closed in the default model.
- ADP + CDP <-> ATP + CMP in the cytosol. MAR04024 (EC 2.7.4.14, 2.7.4.25), encoded by CMPK1. PMID 10462544, 11912132, 132087, 7581800, 8867780.
- ADP + CDP <-> ATP + CMP in the mitochondria. MAR04026 (EC 2.7.4.14), encoded by CMPK2. PMID 10462544, 11912132, 132087, 7581800, 8867780.
- ATP + thymidine -> ADP + dTMP + H+ in the cytosol. MAR04054 (EC 2.7.1.21), encoded by TK1. PMID 1063125, 14519855, 3457791. Closed in the default model.
- H2O + UTP -> H+ + Pi + UDP in the extracellular. MAR04061 (EC 3.6.1.39, 3.6.1.5), encoded by ENTPD1 or ENTPD3 or ENTPD8. PMID 15652174, 16752921, 17095758.
- adenosine + ATP -> ADP + AMP + H+ in the mitochondria. MAR04083, encoded by ADK or DCK.
- GTP + H2O -> GDP + H+ + Pi in the extracellular. MAR04136 (EC 3.6.5.1, 3.6.5.2, 3.6.5.3, 3.6.5.4, 3.6.5.5, 3.6.5.6), encoded by ENTPD2 or DNM2 or DNM1L or EEF1A2 or DNM1 or ENTPD1 or EFL1 or EEF1A1 or GFM2 or EEF2 or ENTPD3 or GFM1 or CANT1 or TUFM or ENTPD5 or ENTPD8 or ENTPD4 or ENTPD6 or DNM3. PMID 15652174, 16752921, 17095758.
- ATP + cytidine -> ADP + CMP + H+ in the cytosol. MAR04180 (EC 2.7.1.48), encoded by UCK1 or UCK2 or UCKL1. PMID 132087, 64250.
- ATP + H+ + sulfate -> adenylyl sulfate + PPi in the cytosol. MAR04185 (EC 2.7.7.4), encoded by PAPSS1 or PAPSS2. PMID 10679223. Closed in the default model.
- adenylyl sulfate + ATP -> ADP + H+ + PAPS in the cytosol. MAR04186 (EC 2.7.1.25), encoded by PAPSS1 or PAPSS2. PMID 10679223, 11931637. Closed in the default model.
- H2O + IDP -> H+ + IMP + Pi in the extracellular. MAR04342 (EC 3.6.1.5, 3.6.1.6), encoded by ENTPD2 or ENTPD1 or ENTPD3 or CANT1 or ENTPD5 or ENTPD8 or ENTPD4 or ENTPD6. PMID 15652174, 16752921, 17095758. Closed in the default model.
- 5,6-Dihydrouracil + NAD+ -> H+ + NADH + uracil in the cytosol. MAR04344 (EC 1.3.1.1), no gene assigned. PMID 1260500. Closed in the default model.
- 2-deoxy-D-ribose-1-phosphate + uracil <-> deoxyuridine + Pi in the cytosol. MAR04680 (EC 2.4.2.3), encoded by UPP2 or UPP1. PMID 14038100, 14156740, 6198074, 7838140.
- ATP + deoxyuridine -> ADP + dUMP + H+ in the cytosol. MAR04641 (EC 2.7.1.21), encoded by TK1. PMID 1063125, 16630572, 3457791. Closed in the default model.
- ATP + thymidine -> ADP + dTMP + H+ in the mitochondria. MAR04483 (EC 2.7.1.21), encoded by TK2. PMID 1063125, 14519855, 3457791.
- dCDP + H2O -> dCMP + H+ + Pi in the cytosol. MAR04516 (EC 3.6.1.12), encoded by DCTPP1. PMID 6121703. Closed in the default model.
- dCMP + H2O -> dUMP + NH3 in the cytosol. MAR04507 (EC 3.5.4.12), encoded by DCTD. PMID 8448179. Closed in the default model.
- dCDP + dGDP <-> dCMP + dGTP in the cytosol. MAR08450 (EC 2.7.4.14), encoded by CMPK1.
- 2 dCDP <-> dCMP + dCTP in the cytosol. MAR08452 (EC 2.7.4.14), encoded by CMPK1.
- dADP + dCDP <-> dATP + dCMP in the cytosol. MAR08454 (EC 2.7.4.14), encoded by CMPK1.
- 0.3 dATP + 0.2 dCTP + 0.2 dGTP + 0.3 dTTP -> DNA + PPi in the cytosol. MAR07160 (EC 2.7.7.7), encoded by (POLE4 and POLE3) or (POLD1 and POLD3 and POLD2 and POLD4) or (POLA2 and POLA1) or (POLA2 and POLD1 and POLD3 and POLE2 and POLA1 and POLD2 and POLE4 and POLE3 and POLD4 and POLE) or REV3L or POLQ or POLB or POLI or RFC5 or TENT4A or POLK or POLM or POLN or MYBBP1A or POLG or POLL or POLH or POLG2.
- DNA + H2O -> 0.3 dAMP + 0.2 dCMP + 0.2 dGMP + 0.3 dTMP + H+ in the cytosol. MAR07163 (EC 3.1.11.2), encoded by (RAD1 and RAD9A) or ATRIP or TREX2 or TREX1. Closed in the default model.
- 2 dADP <-> dAMP + dATP in the cytosol. MAR07802 (EC 2.7.4.3), encoded by AK5.
- dADP + UDP <-> dATP + UMP in the cytosol. MAR07869 (EC 2.7.4.14), encoded by CMPK1.
- CDP + dADP <-> CMP + dATP in the cytosol. MAR08469 (EC 2.7.4.14), encoded by CMPK1.
- CDP + UDP <-> CTP + UMP in the cytosol. MAR07863 (EC 2.7.4.14), encoded by CMPK1.
- 0.18 ATP + 0.3 CTP + 0.34 GTP + 0.18 UTP -> PPi + RNA in the cytosol. MAR07161 (EC 2.7.7.6, 2.7.7.19, 2.7.7.52), encoded by (POLR3G or POLR3GL) and (PAPOLA or PAPOLG or TENT2 or PAPOLB) and (TUT7 or TUT4 or TUT1) and POLR2J and POLR3B and POLR2B and POLR3E and POLR1H and POLR1A and POLR2E and POLRMT and POLR2F and POLR3H and POLR2C and POLR2I and MTPAP and POLR1B and POLR3F and POLR1E and POLR2D and POLR2K and POLR3A and POLR3K and POLR2H and POLR2G and POLR3D and POLR1C and POLR2L and POLR2A and POLR3C and POLR1D. Closed in the default model.
- H2O + RNA -> 0.18 AMP + 0.3 CMP + 0.34 GMP + H+ + 0.18 UMP in the cytosol. MAR07164 (EC 3.1.11.2), encoded by (RAD1 and RAD9A) or ATRIP or TREX2 or TREX1. Closed in the default model.
- 2 UDP <-> UMP + UTP in the cytosol. MAR07865 (EC 2.7.4.14), encoded by CMPK1.
- GDP + UDP <-> GTP + UMP in the cytosol. MAR07867 (EC 2.7.4.14), encoded by CMPK1.
- dCDP + UDP <-> dCTP + UMP in the cytosol. MAR07871 (EC 2.7.4.14), encoded by CMPK1.
- CDP + dCDP <-> CMP + dCTP in the cytosol. MAR08471 (EC 2.7.4.14), encoded by CMPK1.
- dGDP + UDP <-> dGTP + UMP in the cytosol. MAR07873 (EC 2.7.4.14), encoded by CMPK1.
- CDP + dGDP <-> CMP + dGTP in the cytosol. MAR08448 (EC 2.7.4.14), encoded by CMPK1.
- dCDP + UDP <-> dCMP + UTP in the cytosol. MAR08456 (EC 2.7.4.14), encoded by CMPK1.
- CDP + dCDP <-> CTP + dCMP in the cytosol. MAR08463 (EC 2.7.4.14), encoded by CMPK1.
- 2 CDP <-> CMP + CTP in the cytosol. MAR08465 (EC 2.7.4.14), encoded by CMPK1.
- CDP + UDP <-> CMP + UTP in the cytosol. MAR08467 (EC 2.7.4.14), encoded by CMPK1.
- ATP + deoxyguanosine -> ADP + dGMP + H+ in the mitochondria. MAR04601 (EC 2.7.1.113), encoded by DGUOK. PMID 15748706.
- ATP + deoxyadenosine -> ADP + dAMP + H+ in the cytosol. MAR04633 (EC 2.7.1.76), encoded by ADA. PMID 11812127, 202960.
- 10-formyl-THF + GAR -> H+ + N-formyl-GAR + THF in the cytosol. MAR04806 (EC 2.1.2.2), encoded by GART. PMID 11381136, 4084560, 9265631.
- guanosine + H2O -> NH3 + xanthosine in the cytosol. MAR05394 (EC 3.5.4.15), no gene assigned. PMID 10348987, 14725335.
- 0.18 ADP + 0.3 CDP + 0.34 GDP + 0.18 UDP -> Pi + RNA in the cytosol. MAR07162 (EC 2.7.7.8), encoded by (POLR3G or POLR3GL) and (PAPOLA or PAPOLG or TENT2 or PAPOLB) and (TUT7 or TUT4 or TUT1) and POLR2J and POLR3B and POLR2B and POLR3E and POLR1H and POLR1A and POLR2E and POLRMT and POLR2F and POLR3H and POLR2C and POLR2I and MTPAP and POLR1B and POLR3F and POLR1E and POLR2D and POLR2K and POLR3A and POLR3K and POLR2H and POLR2G and POLR3D and POLR1C and POLR2L and POLR2A and POLR3C and POLR1D.
- AMP + H2O -> adenosine + Pi in the lysosome. MAR07713 (EC 3.1.3.5), encoded by NT5C2 or NT5C1A or NT5C3A or NT5C or NT5E or NT5C3B or NT5C1B or NT5M or NT5C1B-RDH14. Closed in the default model.
- H2O + UMP -> Pi + uridine in the lysosome. MAR07716 (EC 3.1.3.5), encoded by NT5C2 or NT5C1A or NT5C3A or NT5C or NT5E or NT5C3B or NT5C1B or NT5M or NT5C1B-RDH14. Closed in the default model.
- CMP + H2O -> cytidine + Pi in the lysosome. MAR07721 (EC 3.1.3.5), encoded by NT5C2 or NT5C1A or NT5C3A or NT5C or NT5E or NT5C3B or NT5C1B or NT5M or NT5C1B-RDH14. Closed in the default model.
- dTMP + H2O -> Pi + thymidine in the lysosome. MAR07725 (EC 3.1.3.-), encoded by NT5C2 or NT5C1A or NT5C3A or NT5C or NT5E or NT5C3B or NT5C1B or NT5M or NT5C1B-RDH14. Closed in the default model.
- GMP + H2O -> guanosine + Pi in the lysosome. MAR07728 (EC 3.1.3.5), encoded by NT5C2 or NT5C1A or NT5C3A or NT5C or NT5E or NT5C3B or NT5C1B or NT5M or NT5C1B-RDH14. Closed in the default model.
- ADP + GDP -> AMP + GTP in the cytosol. MAR07800 (EC 2.7.4.3), encoded by AK5. Closed in the default model.
- ADP + GDP <-> AMP + GTP in the mitochondria. MAR07801 (EC 2.7.4.10), encoded by AK3.
- 2 UDP <-> UMP + UTP in the nucleus. MAR07866 (EC 2.7.4.14), encoded by CMPK1.
- CDP + UDP <-> CTP + UMP in the nucleus. MAR07864 (EC 2.7.4.14), encoded by CMPK1.
- ADP + CTP -> ATP + CDP in the nucleus. MAR07885 (EC 2.7.4.6), encoded by NME1-NME2 or NME1 or NME2. Closed in the default model.
- CDP + dGDP <-> CMP + dGTP in the nucleus. MAR08449 (EC 2.7.4.14), encoded by CMPK1.
- dGDP + UDP <-> dGTP + UMP in the nucleus. MAR07874 (EC 2.7.4.14), encoded by CMPK1.
- ADP + dGTP -> ATP + dGDP in the nucleus. MAR07888 (EC 2.7.4.6), encoded by NME1-NME2 or NME1 or NME2. Closed in the default model.
- dCDP + dGDP <-> dCMP + dGTP in the nucleus. MAR08451 (EC 2.7.4.14), encoded by CMPK1.
- 2 dCDP <-> dCMP + dCTP in the nucleus. MAR08453 (EC 2.7.4.14), encoded by CMPK1.
- dADP + dCDP <-> dATP + dCMP in the nucleus. MAR08455 (EC 2.7.4.14), encoded by CMPK1.
- dADP + UDP <-> dATP + UMP in the nucleus. MAR07870 (EC 2.7.4.14), encoded by CMPK1.
- ADP + dATP -> ATP + dADP in the nucleus. MAR07892 (EC 2.7.4.6), encoded by NME1-NME2 or NME1 or NME2. Closed in the default model.
- CDP + dADP <-> CMP + dATP in the nucleus. MAR08470 (EC 2.7.4.14), encoded by CMPK1.
- GDP + UDP <-> GTP + UMP in the nucleus. MAR07868 (EC 2.7.4.14), encoded by CMPK1.
- dCDP + UDP <-> dCTP + UMP in the nucleus. MAR07872 (EC 2.7.4.14), encoded by CMPK1.
- ADP + dCTP -> ATP + dCDP in the nucleus. MAR07891 (EC 2.7.4.6), encoded by NME1-NME2 or NME1 or NME2. Closed in the default model.
- dCDP + UDP <-> dCMP + UTP in the nucleus. MAR08457 (EC 2.7.4.14), encoded by CMPK1.
- ADP + dCDP <-> ATP + dCMP in the nucleus. MAR08459 (EC 2.7.4.14), encoded by CMPK1.
- CDP + dCDP <-> CTP + dCMP in the nucleus. MAR08460 (EC 2.7.4.14), encoded by CMPK1.
- 2 CDP <-> CMP + CTP in the nucleus. MAR08466 (EC 2.7.4.14), encoded by CMPK1.
- dCDP + GDP <-> dCMP + GTP in the nucleus. MAR08462 (EC 2.7.4.14), encoded by CMPK1.
- ADP + dCMP + H+ <-> ATP + deoxycytidine in the nucleus. MAR08478 (EC 2.7.1.74), encoded by DCK.
- dCMP + H+ + UDP <-> deoxycytidine + UTP in the nucleus. MAR08479 (EC 2.7.1.74), encoded by DCK.
- deoxycytidine + H2O -> deoxyuridine + NH3 in the nucleus. MAR08480 (EC 3.5.4.5), encoded by AICDA. Closed in the default model.
- ADP + UTP -> ATP + UDP in the nucleus. MAR07884 (EC 2.7.4.6), encoded by NME1-NME2 or NME1 or NME2. Closed in the default model.
- CDP + UDP <-> CMP + UTP in the nucleus. MAR08468 (EC 2.7.4.14), encoded by CMPK1.
- CDP + dCDP <-> CMP + dCTP in the nucleus. MAR08472 (EC 2.7.4.14), encoded by CMPK1.
- ADP + UDP <-> ATP + UMP in the nucleus. MAR07876 (EC 2.7.4.14), encoded by CMPK1.
- ADP + CDP <-> ATP + CMP in the nucleus. MAR08458 (EC 2.7.4.14), encoded by CMPK1.
- CDP + GDP <-> CMP + GTP in the nucleus. MAR08464 (EC 2.7.4.14), encoded by CMPK1.
- ADP + UDP -> ATP + UMP in the mitochondria. MAR07875 (EC 2.7.4.14), encoded by CMPK2. Closed in the default model.
- H2O + UMP -> Pi + uridine in the mitochondria. MAR07717, encoded by NT5C2 or NT5C1A or NT5C3A or NT5C or NT5E or NT5C3B or NT5C1B or NT5M or NT5C1B-RDH14. Closed in the default model.
- ADP + dITP -> ATP + dIDP in the cytosol. MAR07878 (EC 2.7.4.6), encoded by NME1-NME2 or NME3 or NME4 or NME5 or NME7 or NME6 or NME1 or NME2. Closed in the default model.
- dITP + H2O -> dIMP + H+ + PPi in the cytosol. MAR07879 (EC 3.6.1.19), encoded by ITPA.
- dIMP + H2O -> deoxyinosine + Pi in the cytosol. MAR07880 (EC 3.1.3.-), encoded by NT5C.
- ADP + dITP -> ATP + dIDP in the nucleus. MAR07881 (EC 2.7.4.6), encoded by NME1-NME2 or NME1 or NME2. Closed in the default model.
- ADP + GTP -> ATP + GDP in the nucleus. MAR07882 (EC 2.7.4.6), encoded by NME1-NME2 or NME1 or NME2. Closed in the default model.
- ADP + UTP -> ATP + UDP in the mitochondria. MAR07883 (EC 2.7.4.6), encoded by NME1-NME2 or NME3 or NME4 or NME5 or NME7 or AK9 or NME6 or NME1 or NME2. Closed in the default model.
- ADP + dTTP -> ATP + dTDP in the mitochondria. MAR07886 (EC 2.7.4.6), encoded by NME1-NME2 or NME3 or NME4 or NME5 or NME7 or AK9 or NME6 or NME1 or NME2. Closed in the default model.
- ADP + dTTP -> ATP + dTDP in the nucleus. MAR07887 (EC 2.7.4.6), encoded by NME1-NME2 or NME1 or NME2. Closed in the default model.
- ADP + dUTP -> ATP + dUDP in the nucleus. MAR07889 (EC 2.7.4.6), encoded by NME1-NME2 or NME1 or NME2. Closed in the default model.
- ADP + dCTP -> ATP + dCDP in the mitochondria. MAR07890 (EC 2.7.4.6), encoded by NME1-NME2 or NME3 or NME4 or NME5 or NME7 or AK9 or NME6 or NME1 or NME2. Closed in the default model.
- ADP + ITP -> ATP + IDP in the nucleus. MAR07893 (EC 2.7.4.6), encoded by NME1-NME2 or NME1 or NME2. Closed in the default model.
- cGMP + H2O -> GMP + H+ in the nucleus. MAR08083 (EC 3.1.4.35), encoded by PDE4A or PDE8A or PDE6C or PDE4C or PDE10A or PDE8B or PDE4D or PDE1A or PDE1B or PDE11A or PDE6A or PDE6B or IL18BP or PDE5A or PDE6H or PDE3B or PDE1C or PDE6D or PDE9A or PDE7B or PDE3A or PDE4B or PDE6G or PDE2A or PDE7A. Closed in the default model.
- cGMP + H2O -> GMP + H+ in the Golgi apparatus. MAR08085 (EC 3.1.4.17), encoded by PDE4A or PDE8A or PDE6C or PDE4C or PDE10A or PDE8B or PDE4D or PDE1A or PDE1B or PDE11A or PDE6A or PDE6B or IL18BP or PDE5A or PDE6H or PDE3B or PDE1C or PDE6D or PDE9A or PDE7B or PDE3A or PDE4B or PDE6G or PDE2A or PDE7A. Closed in the default model.
- cAMP + H2O -> AMP + H+ in the Golgi apparatus. MAR08087 (EC 3.1.4.17), encoded by PDE4A or PDE8A or PDE6C or PDE4C or PDE10A or PDE8B or PDE4D or PDE1A or PDE1B or PDE11A or PDE6A or PDE6B or IL18BP or PDE5A or PDE6H or PDE3B or PDE1C or PDE6D or PDE9A or PDE7B or PDE3A or PDE4B or PDE6G or PDE2A or PDE7A. Closed in the default model.
- ADP-glucose + H2O -> AMP + glucose-1-phosphate + 2 H+ in the cytosol. MAR08443 (EC 3.6.1.13), encoded by NUDT5 or ADPRM or NUDT9. Closed in the default model.
- ADP-mannose + H2O -> AMP + 2 H+ + mannose-1-phosphate in the cytosol. MAR08444 (EC 3.6.1.13), encoded by NUDT5 or ADPRM or NUDT9. Closed in the default model.
- ATP + cytidine -> ADP + CMP + H+ in the mitochondria. MAR08445, encoded by UCK1 or UCK2 or UCKL1.
- cytidine + H2O -> NH3 + uridine in the nucleus. MAR08446 (EC 3.5.4.5), encoded by AICDA. Closed in the default model.
- dCDP + GDP -> dCMP + GTP in the cytosol. MAR08461 (EC 2.7.4.3), encoded by AK5. Closed in the default model.
- deoxyadenosine + H2O -> deoxyinosine + NH3 in the extracellular. MAR08473 (EC 3.5.4.4), encoded by ADA.
- ATP + 2 H2O -> AMP + 2 H+ + 2 Pi in the extracellular. MAR08474 (EC 3.6.1.5, 3.6.1.6, 3.6.1.42), encoded by ENTPD2 or ENTPD1 or ENTPD3 or CANT1 or ENTPD5 or ENTPD8 or ENTPD4 or ENTPD6. Closed in the default model.
- ADP + dCMP + H+ <-> ATP + deoxycytidine in the mitochondria. MAR08477, encoded by DCK.
- dADP + dGDP -> dATP + dGMP in the mitochondria. MAR08481, no gene assigned. Closed in the default model.
- H+ + NADPH + oxidized thioredoxin -> NADP+ + thioredoxin in the mitochondria. MAR08482 (EC 1.8.1.9), encoded by TXNRD2 or TXNRD3 or TXNRD1. Closed in the default model.
- dUTP + H2O -> dUMP + H+ + PPi in the nucleus. MAR08483 (EC 3.6.1.23), encoded by DUT.
- H2O + UDP -> H+ + Pi + UMP in the Golgi apparatus. MAR08485 (EC 3.6.1.6), encoded by CANT1 or ENTPD4 or ENTPD6.
- adenosine + Pi <-> adenine + ribose-1-phosphate in the cytosol. MAR08486 (EC 2.4.2.1), encoded by PNP.
- H2O + UMP -> Pi + uridine in the extracellular. MAR08487 (EC 3.1.3.5), encoded by NT5C3A or NT5E. Closed in the default model.
- H2O + XTP -> H+ + PPi + xanthosine-5-phosphate in the cytosol. MAR08488 (EC 3.6.1.19), encoded by ITPA.
- H2O + ITP -> H+ + IMP + PPi in the cytosol. MAR08489 (EC 3.6.1.19), encoded by ITPA.
- ATP + dUMP -> ADP + dUDP in the mitochondria. MAR04640 (EC 2.7.4.4, 2.7.4.9), encoded by DTYMK. PMID 13363863, 13363863. Closed in the default model.
- ATP + deoxyuridine -> ADP + dUMP + H+ in the mitochondria. MAR06625 (EC 2.7.1.21), encoded by TK2.
- dUMP + H2O -> deoxyuridine + Pi in the mitochondria. MAR06626 (EC 3.1.3.-), encoded by NT5C or NT5M.

Subsystem: Nucleotide metabolism